KBase model GCF_000195955.2: Amino sugar and nucleotide sugar metabolism
Organism: Mycobacterium tuberculosis H37Rv
9 reactions and 10 genes.
The model file names no subsystems; reactions are grouped by the subsystem or pathway that their identifiers have in BiGG, VMH, KEGG or MetaCyc, so a group may be only a fragment of its pathway.

- H2O + N-Acetyl-D-glucosamine 6-phosphate <=> Acetate + D-Glucosamine phosphate in the cytosol. N-Acetyl-D-glucosamine-6-phosphate amidohydrolase (EC 3.5.1.25), encoded by nagA.
- D-Glucosamine1-phosphate <=> D-Glucosamine phosphate in the cytosol. D-Glucosamine 1-phosphate 1,6-phosphomutase (EC 5.4.2.10), encoded by mrsA.
- NADP + UDP-MurNAc <=> NADPH + H+ + UDP-N-acetylglucosamine enolpyruvate in the cytosol. UDP-N-acetylmuramate:NADP+ oxidoreductase (EC 1.1.1.158, 1.3.1.98), encoded by murB.
- UDP-N-acetylglucosamine + Phosphoenolpyruvate <=> Phosphate + UDP-N-acetylglucosamine enolpyruvate in the cytosol. Phosphoenolpyruvate:UDP-N-acetyl-D-glucosamine 1-carboxyvinyl-transferase (EC 2.5.1.7), encoded by murA.
- H2O + Chitobiose => 2 N-Acetyl-D-glucosamine in the cytosol. chitobiose N-acetylglucosaminohydrolase (EC 3.2.1.52), encoded by lpqI.
- Acetyl-CoA + D-Glucosamine1-phosphate => CoA + H+ + N-Acetyl-D-glucosamine1-phosphate in the cytosol. Acetyl-CoA:D-glucosamine-1-phosphate N-acetyltransferase (EC 2.3.1.157), encoded by glmU.
- UTP + N-Acetyl-D-glucosamine1-phosphate <=> PPi + UDP-N-acetylglucosamine in the cytosol. UTP:N-acetyl-alpha-D-glucosamine-1-phosphate uridylyltransferase (EC 2.7.7.23), encoded by glmU.
- UDP-N-acetylglucosamine <=> UDP-N-acetyl-D-galactosamine in the cytosol. UDP-N-acetyl-D-glucosamine 4-epimerase (EC 5.1.3.2, 5.1.3.7), encoded by galE1 and Rv3468c and galE3 and galE2.
- UDP-N-acetylglucosamine => UDP-N-acetyl-D-mannosamine in the cytosol. UDP-N-acetyl-D-glucosamine 2-epimerase (EC 5.1.3.14), no gene assigned.

Genes: galE1, Rv3468c, galE3, galE2, nagA, murB, murA, lpqI, glmU, mrsA